One subsystem of Lactobacillus salivarius strain KLW007 (Tjmoutinho/Lactobacillus), a genome-scale metabolic model of Ligilactobacillus salivarius: 4 reactions and 5 genes.
The model file names no subsystems; reactions are grouped by the subsystem or pathway that their identifiers have in BiGG, VMH, KEGG or MetaCyc, so a group may be only a fragment of its pathway.

1. L-cysteinylglycine dipeptidase, EC 3.4.11.1, 3.4.11.2, 3.4.11.23
   H2O + Cys-Gly ⇌ Glycine + L-Cysteine  (cytosol)
   Genes: 1624__SBML_DOTaSBML_DOT__peg_._1622 or 1624__SBML_DOTaSBML_DOT__peg_._64

2. L-Glutamate:L-cysteine gamma-ligase (ADP-forming), EC 6.3.2.2
   ATP + L-Glutamate + L-Cysteine → ADP + Phosphate + H+ + gamma-Glutamylcysteine  (cytosol)
   Genes: 1624__SBML_DOTaSBML_DOT__peg_._1434

3. glutathione gamma-glutamylaminopeptidase, EC 2.3.2.2, 3.4.19.13
   L-Glutamate + Cys-Gly → H2O + GSH  (cytosol)

4. Thiosulfate:thiol sulfurtransferase, EC 2.8.1.3
   2 GSH + H2S2O3 ⇌ H+ + Sulfite + Oxidized glutathione + H2S  (cytosol)
   Genes: 1624__SBML_DOTaSBML_DOT__peg_._1078 or 1624__SBML_DOTaSBML_DOT__peg_._412

Subsystem: Glutathione metabolism